One subsystem of Generated by homology with MetaCyc database (JunGeng/Microbiota-D3), a genome-scale metabolic model of Haemophilus parainfluenzae ATCC 33392: 5 reactions and 5 genes.

1. trans-2-decenoyl-ACP isomerase;(2E)-dec-2-enoyl-[acp] isomerase;trans-2-decenoyl-[acyl-carrier-protein] isomerase;trans-2-decenoyl-[acyl-carrier protein] isomerase, EC 5.3.3.14
   O-(S-2E-decenoylpantetheine-4'-phosphoryl)-L-serine residue <=> Cis-delta-3-decenoyl-ACPs  (system)
   Genes: fabA [WP_005696053.1]
   Rhea 23571; KEGG R07639

2. (5Z)-3-oxo-dodec-5-enoyl-[acp] synthase;beta-keto-cis-Delta5-dodecenoyl-[acp] synthase, EC 2.3.1.179, 2.3.1.41
   Cis-delta-3-decenoyl-ACPs + Malonyl-acyl-carrierprotein- + H+ => Acyl carrier protein + CO2 + O-[S-3-oxo-(5Z-dodecenoylpantetheine)-4'-phosphoryl]-L-serine residue  (system)
   Genes: fabB [WP_005695877.1]
   Evidence: PMID 11566998

3. 3-oxo-cis-Delta5-dodecenoyl-[acp] reductase, EC 1.1.1.100
   NADPH + H+ + O-[S-3-oxo-(5Z-dodecenoylpantetheine)-4'-phosphoryl]-L-serine residue => NADP+ + O-[S-(3R)-hydroxy-(5Z)-dodecenoylpantetheine-4'-phosphoryl]-L-serine residue  (system)
   Genes: fabG [WP_005695317.1] or fabG [WP_005695321.1]

4. 3-hydroxy cis Delta5-dodecenoyl-[acp] dehydratase, EC 4.2.1.59
   O-[S-(3R)-hydroxy-(5Z)-dodecenoylpantetheine-4'-phosphoryl]-L-serine residue => O-[S-(2E,5Z-dodecadienoylpantetheine)-4'-phosphoryl]-L-serine residue + H2O  (system)
   Genes: fabZ [WP_005696774.1]

5. cis-Delta5-dodecenoyl-[acp]:NAD+ oxidoreductase, EC 1.3.1.9
   NADH + H+ + O-[S-(2E,5Z-dodecadienoylpantetheine)-4'-phosphoryl]-L-serine residue => Cis-Delta5-dodecenoyl-ACPs + NAD+  (system)
   Genes: I6H57_RS02610 [WP_005698769.1]

Subsystem: (5Z)-dodecenoate biosynthesis II